Pathway: Porphyrin metabolism - Mycobacteroides abscessus subsp. massiliense GO 06
KEGG pathway mmv00860
Organism: Mycobacteroides abscessus subsp. massiliense GO 06 (Prokaryotes > Bacteria > Actinomycetota > Mycobacteroides)
The steps and any description are KEGG's general ones. This genome's genes are matched to them by orthology.
Class: Metabolism > Metabolism of cofactors and vitamins

Porphyrins are a group of chemical compounds with the backbone ring structure consisting of four linked pyrrole units. Metal complexes of porphyrins, as well as those of corrinoids with the one-carbon shorter ring structure, play important biological roles. They include iron-containing heme, magnesium-containing chlorophyll, nickel-containing coenzyme F430 and cobalt-containing cobamide (such as vitamin B12 coenzyme) as shown in this map.

Cobalamin biosynthesis, cobyrinate a,c-diamide => cobalamin (module M00122, complete in this genome):
Step 1: Cob(II)yrinate a,c diamide => Adenosyl cobyrinate a,c diamide. 2 ATP + 2 Cob(II)yrinate a,c diamide + [Reduced NADPH---hemoprotein reductase] <=> 2 Triphosphate + 2 Adenosyl cobyrinate a,c diamide + [Oxidized NADPH---hemoprotein reductase] (R12184, EC 2.5.1.17). Catalysed by cob(I)alamin adenosyltransferase: MYCMA_0781; cob(I)alamin adenosyltransferase: MYCMA_1732.
Step 2: Adenosyl cobyrinate a,c diamide => Adenosyl cobyrinate hexaamide. Adenosyl cobyrinate a,c diamide + 4 L-Glutamine + 4 ATP + 4 H2O <=> Adenosyl cobyrinate hexaamide + 4 L-Glutamate + 4 Orthophosphate + 4 ADP (R05225, EC 6.3.5.10). Catalysed by adenosylcobyric acid synthase: MYCMA_1736.
Step 3: Adenosyl cobyrinate hexaamide => Adenosyl cobinamide. ATP + Adenosyl cobyrinate hexaamide + (R)-1-Aminopropan-2-ol <=> ADP + Orthophosphate + Adenosyl cobinamide (R07302, EC 6.3.1.10). Catalysed by adenosylcobinamide-phosphate synthase: MYCMA_0980.
Step 4: Adenosyl cobinamide => Adenosyl cobinamide phosphate. Adenosyl cobinamide + ATP <=> Adenosyl cobinamide phosphate + ADP (R05221, EC 2.7.1.156). Catalysed by adenosylcobinamide kinase / adenosylcobinamide-phosphate guanylyltransferase: MYCMA_1019. Alternatively: Adenosyl cobinamide + GTP <=> Adenosyl cobinamide phosphate + GDP (R06558, EC 2.7.1.156). Catalysed by adenosylcobinamide kinase / adenosylcobinamide-phosphate guanylyltransferase: MYCMA_1019.
- Alternative to steps 3-4: Adenosyl cobyrinate hexaamide => Adenosyl cobinamide phosphate. Adenosyl cobyrinate hexaamide + D-1-Aminopropan-2-ol O-phosphate + ATP <=> Adenosyl cobinamide phosphate + ADP + Orthophosphate (R06529, EC 6.3.1.10). Catalysed by adenosylcobinamide-phosphate synthase: MYCMA_0980.
Step 5: Adenosyl cobinamide phosphate => Adenosine-GDP-cobinamide. Adenosyl cobinamide phosphate + GTP <=> Adenosine-GDP-cobinamide + Diphosphate (R05222, EC 2.7.7.62). Catalysed by adenosylcobinamide kinase / adenosylcobinamide-phosphate guanylyltransferase: MYCMA_1019.
Step 6: New starting compound: Dimethylbenzimidazole => N1-(5-Phospho-alpha-D-ribosyl)-5,6-dimethylbenzimidazole. Nicotinate D-ribonucleotide + Dimethylbenzimidazole <=> Nicotinate + N1-(5-Phospho-alpha-D-ribosyl)-5,6-dimethylbenzimidazole + H+ (R04148, EC 2.4.2.21). Catalysed by nicotinate-nucleotide--dimethylbenzimidazole phosphoribosyltransferase: MYCMA_1018.
Step 7: N1-(5-Phospho-alpha-D-ribosyl)-5,6-dimethylbenzimidazole => alpha-Ribazole. N1-(5-Phospho-alpha-D-ribosyl)-5,6-dimethylbenzimidazole + H2O <=> alpha-Ribazole + Orthophosphate (R04594, EC 3.1.3.73). Catalysed by ribonuclease H / adenosylcobalamin/alpha-ribazole phosphatase: MYCMA_0987.
Step 8: Adenosine-GDP-cobinamide + alpha-Ribazole => Cobamide coenzyme. Cobamide coenzyme + GMP <=> Adenosine-GDP-cobinamide + alpha-Ribazole (R05223, EC 2.7.8.26). Catalysed by adenosylcobinamide-GDP ribazoletransferase: MYCMA_09890.

Heme biosynthesis, bacteria, glutamyl-tRNA => coproporphyrin III => heme (module M00926, complete in this genome):
Step 1: L-Glutamyl-tRNA(Glu) => (S)-4-Amino-5-oxopentanoate. L-Glutamyl-tRNA(Glu) + NADPH + H+ <=> (S)-4-Amino-5-oxopentanoate + tRNA(Glu) + NADP+ (R04109, EC 1.2.1.70). Catalysed by glutamyl-tRNA reductase: MYCMA_2220.
Step 2: (S)-4-Amino-5-oxopentanoate => 5-Aminolevulinate. 5-Aminolevulinate <=> (S)-4-Amino-5-oxopentanoate (R02272, EC 5.4.3.8). Catalysed by glutamate-1-semialdehyde 2,1-aminomutase: MYCMA_2214.
Step 3: 5-Aminolevulinate => Porphobilinogen. 2 5-Aminolevulinate <=> Porphobilinogen + 2 H2O (R00036, EC 4.2.1.24). Catalysed by porphobilinogen synthase: MYCMA_2217.
Step 4: Porphobilinogen => Hydroxymethylbilane. 4 Porphobilinogen + H2O <=> Hydroxymethylbilane + 4 Ammonia (R00084, EC 2.5.1.61). Catalysed by hydroxymethylbilane synthase: MYCMA_2219.
Step 5: Hydroxymethylbilane => Uroporphyrinogen III. Hydroxymethylbilane <=> Uroporphyrinogen III + H2O (R03165, EC 4.2.1.75). Catalysed by uroporphyrinogen-III synthase: MYCMA_1936; uroporphyrinogen III methyltransferase / synthase: MYCMA_2218.
Step 6: Uroporphyrinogen III => Coproporphyrinogen III. Uroporphyrinogen III <=> Coproporphyrinogen III + 4 CO2 (R03197, EC 4.1.1.37). Catalysed by uroporphyrinogen decarboxylase: MYCMA_1648.
Step 7: Coproporphyrinogen III => Coproporphyrin III. Coproporphyrinogen III + 3 Oxygen <=> Coproporphyrin III + 3 Hydrogen peroxide (R04178, EC 1.3.3.15). Catalysed by protoporphyrinogen/coproporphyrinogen III oxidase: MYCMA_1647.
Step 8: Coproporphyrin III => Fe-coproporphyrin III. Fe-coproporphyrin III + 2 H+ <=> Coproporphyrin III + Fe2+ (R11329, EC 4.99.1.9). Catalysed by protoporphyrin/coproporphyrin ferrochelatase: MYCMA_1486.
Step 9: Fe-coproporphyrin III => Heme. Fe-coproporphyrin III + 2 Hydrogen peroxide <=> Heme + 2 CO2 + 4 H2O (R11522, EC 1.3.98.5). Catalysed by hydrogen peroxide-dependent heme synthase: MYCMA_1646.

Siroheme biosynthesis, glutamyl-tRNA => siroheme (module M00846, complete in this genome):
Step 1: L-Glutamyl-tRNA(Glu) => (S)-4-Amino-5-oxopentanoate. Reaction R04109 (MYCMA_2220), as in step 1 of module M00926.
Step 2: (S)-4-Amino-5-oxopentanoate => 5-Aminolevulinate. Reaction R02272 (MYCMA_2214), as in step 2 of module M00926.
Step 3: 5-Aminolevulinate => Porphobilinogen. Reaction R00036 (MYCMA_2217), as in step 3 of module M00926.
Step 4: Porphobilinogen => Hydroxymethylbilane. Reaction R00084 (MYCMA_2219), as in step 4 of module M00926.
Step 5: Hydroxymethylbilane => Uroporphyrinogen III. Reaction R03165 (MYCMA_1936, MYCMA_2218), as in step 5 of module M00926.
Step 6: Uroporphyrinogen III => Precorrin 2. 2 S-Adenosyl-L-methionine + Uroporphyrinogen III <=> 2 S-Adenosyl-L-homocysteine + Precorrin 2 (R03194, EC 2.1.1.107). Catalysed by uroporphyrin-III C-methyltransferase / precorrin-2 dehydrogenase / sirohydrochlorin ferrochelatase: MYCMA_1723; uroporphyrinogen III methyltransferase / synthase: MYCMA_2218.
Step 7: Precorrin 2 => Sirohydrochlorin. Precorrin 2 + NAD+ <=> Sirohydrochlorin + NADH + H+ (R03947, EC 1.3.1.76). Catalysed by uroporphyrin-III C-methyltransferase / precorrin-2 dehydrogenase / sirohydrochlorin ferrochelatase: MYCMA_1723.
Step 8: Sirohydrochlorin => Siroheme. Siroheme + 2 H+ <=> Fe2+ + Sirohydrochlorin (R02864, EC 4.99.1.4). Catalysed by uroporphyrin-III C-methyltransferase / precorrin-2 dehydrogenase / sirohydrochlorin ferrochelatase: MYCMA_1723.

Cobalamin biosynthesis, aerobic, uroporphyrinogen III => precorrin 2 => cobyrinate a,c-diamide (module M00925, partly present):
Step 1: Uroporphyrinogen III => Precorrin 2. Reaction R03194 (MYCMA_1723, MYCMA_2218), as in step 6 of module M00846.
Step 2: Precorrin 2 => Precorrin 3A. S-Adenosyl-L-methionine + Precorrin 2 <=> S-Adenosyl-L-homocysteine + Precorrin 3A + H+ (R03948, EC 2.1.1.130). Catalysed by precorrin-2 C20-methyltransferase / precorrin-3B C17-methyltransferase: MYCMA_09545.
Step 3: Precorrin 3A => Precorrin 3B. Precorrin 3A + Oxygen + NADH + H+ <=> Precorrin 3B + NAD+ + H2O (R05217, EC 1.14.13.83). Catalysed by precorrin-3B synthase: MYCMA_1171.
Step 4: Precorrin 3B => Precorrin 4. S-Adenosyl-L-methionine + Precorrin 3B <=> S-Adenosyl-L-homocysteine + Precorrin 4 (R05180, EC 2.1.1.131). Catalysed by precorrin-2 C20-methyltransferase / precorrin-3B C17-methyltransferase: MYCMA_09545.
Step 5: Precorrin 4 => Precorrin 5. S-Adenosyl-L-methionine + Precorrin 4 <=> S-Adenosyl-L-homocysteine + Precorrin 5 (R05181, EC 2.1.1.133). Catalysed by precorrin-4/cobalt-precorrin-4 C11-methyltransferase: MYCMA_1167.
Step 6: Precorrin 5 => Precorrin 6X. Precorrin 6X + Acetate + S-Adenosyl-L-homocysteine <=> Precorrin 5 + S-Adenosyl-L-methionine + H2O (R05219, EC 2.1.1.152). Catalysed by precorrin-6A synthase: MYCMA_0548.
Step 7: Precorrin 6X => Precorrin 6Y. Precorrin 6Y + NADP+ <=> Precorrin 6X + NADPH + H+ (R05150, EC 1.3.1.54). Catalysed by precorrin-6A/cobalt-precorrin-6A reductase: MYCMA_1168.
Step 8: Precorrin 6Y => Precorrin 8X. 2 S-Adenosyl-L-methionine + Precorrin 6Y <=> 2 S-Adenosyl-L-homocysteine + Precorrin 8X + CO2 (R05149, EC 2.1.1.132). Catalysed by precorrin-6B C5,15-methyltransferase / cobalt-precorrin-6B C5,C15-methyltransferase: MYCMA_1166.
Step 9: Precorrin 8X <=> Hydrogenobyrinate (R05177, EC 5.4.99.61). Catalysed by precorrin-8X/cobalt-precorrin-8 methylmutase: MYCMA_1170.
Step 10: Hydrogenobyrinate => Hydrogenobyrinate a,c diamide. Hydrogenobyrinate + 2 L-Glutamine + 2 ATP + 2 H2O <=> Hydrogenobyrinate a,c diamide + 2 Orthophosphate + 2 L-Glutamate + 2 ADP (R05224, EC 6.3.5.9). Catalysed by cobyrinic acid a,c-diamide synthase: MYCMA_1731.
Step 11: Hydrogenobyrinate a,c diamide => Cob(II)yrinate a,c diamide. Hydrogenobyrinate a,c diamide + Cobalt ion + ATP + H2O <=> Cob(II)yrinate a,c diamide + Orthophosphate + ADP + H+ (R05227, EC 6.6.1.2). Catalysed by cobaltochelatase CobN: cobN (MYCMA_1172).

Heme biosynthesis, plants and bacteria, glutamate => heme (module M00121, partly present):
Step 1: L-Glutamate => L-Glutamyl-tRNA(Glu). tRNA(Glu) + L-Glutamate + ATP <=> L-Glutamyl-tRNA(Glu) + Diphosphate + AMP (R05578, EC 6.1.1.17). Catalysed by glutamyl-tRNA synthetase: MYCMA_0148, MYCMA_1816.
Step 2: L-Glutamyl-tRNA(Glu) => (S)-4-Amino-5-oxopentanoate. Reaction R04109 (MYCMA_2220), as in step 1 of module M00926.
Step 3: (S)-4-Amino-5-oxopentanoate => 5-Aminolevulinate. Reaction R02272 (MYCMA_2214), as in step 2 of module M00926.
Step 4: 5-Aminolevulinate => Porphobilinogen. Reaction R00036 (MYCMA_2217), as in step 3 of module M00926.
Step 5: Porphobilinogen => Hydroxymethylbilane. Reaction R00084 (MYCMA_2219), as in step 4 of module M00926.
Step 6: Hydroxymethylbilane => Uroporphyrinogen III. Reaction R03165 (MYCMA_1936, MYCMA_2218), as in step 5 of module M00926.
Step 7: Uroporphyrinogen III => Coproporphyrinogen III. Reaction R03197 (MYCMA_1648), as in step 6 of module M00926.
Step 8: Coproporphyrinogen III => Protoporphyrinogen IX. Reaction R03220 or R06895. No gene is listed for this step.
Step 9: Protoporphyrinogen IX => Protoporphyrin. Protoporphyrinogen IX + 3 Oxygen <=> Protoporphyrin + 3 Hydrogen peroxide (R03222, EC 1.3.3.4). Catalysed by protoporphyrinogen/coproporphyrinogen III oxidase: MYCMA_1647.
Step 10: Protoporphyrin => Heme. Protoporphyrin + Fe2+ <=> Heme + 2 H+ (R00310, EC 4.98.1.1). Catalysed by protoporphyrin/coproporphyrin ferrochelatase: MYCMA_1486.

Further reactions:
- Cobalt-sirohydrochlorin => Cobalt-factor III. Cobalt-sirohydrochlorin + S-Adenosyl-L-methionine <=> Cobalt-factor III + S-Adenosyl-L-homocysteine (R05808, EC 2.1.1.151). Catalysed by precorrin-2 C20-methyltransferase / precorrin-3B C17-methyltransferase: MYCMA_09545.
- Cobalt-precorrin 4 => Cobalt-precorrin 5A. Cobalt-precorrin 4 + S-Adenosyl-L-methionine <=> Cobalt-precorrin 5A + S-Adenosyl-L-homocysteine (R05810, EC 2.1.1.271). Catalysed by precorrin-4/cobalt-precorrin-4 C11-methyltransferase: MYCMA_1167.
- Cobalt-precorrin 6 => Cobalt-dihydro-precorrin 6. Cobalt-precorrin 6 + NADH + H+ <=> Cobalt-dihydro-precorrin 6 + NAD+ (R05812, EC 1.3.1.106). Catalysed by precorrin-6A/cobalt-precorrin-6A reductase: MYCMA_1168.
- Cobalt-dihydro-precorrin 6 => Cobalt-precorrin 7. Cobalt-dihydro-precorrin 6 + S-Adenosyl-L-methionine <=> Cobalt-precorrin 7 + S-Adenosyl-L-homocysteine + CO2 (R07774, EC 2.1.1.196). Catalysed by precorrin-6B C5,15-methyltransferase / cobalt-precorrin-6B C5,C15-methyltransferase: MYCMA_1166.
- Cobalt-precorrin 7 => Cobalt-precorrin 8. Cobalt-precorrin 7 + S-Adenosyl-L-methionine <=> Cobalt-precorrin 8 + S-Adenosyl-L-homocysteine (R07775, EC 2.1.1.289). Catalysed by precorrin-6B C5,15-methyltransferase / cobalt-precorrin-6B C5,C15-methyltransferase: MYCMA_1166.
- Cobalt-precorrin 8 <=> Cobyrinate (R05814, EC 5.4.99.60). Catalysed by precorrin-8X/cobalt-precorrin-8 methylmutase: MYCMA_1170.
- Cobyrinate => Cob(II)yrinate a,c diamide. Cobyrinate + 2 L-Glutamine + 2 ATP + 2 H2O <=> Cob(II)yrinate a,c diamide + 2 L-Glutamate + 2 ADP + 2 Orthophosphate (R05815, EC 6.3.5.11). Catalysed by cobyrinic acid a,c-diamide synthase: MYCMA_1731.
- Cob(I)yrinate a,c diamide => Adenosyl cobyrinate a,c diamide. Cob(I)yrinate a,c diamide + ATP <=> Adenosyl cobyrinate a,c diamide + Triphosphate (R05220, EC 2.5.1.17). Catalysed by cob(I)alamin adenosyltransferase: MYCMA_0781; cob(I)alamin adenosyltransferase: MYCMA_1732.
- Uroporphyrinogen I => Coproporphyrinogen I. Uroporphyrinogen I <=> Coproporphyrinogen I + 4 CO2 (R04972, EC 4.1.1.37). Catalysed by uroporphyrinogen decarboxylase: MYCMA_1648.
- Protoporphyrin => Magnesium protoporphyrin. ATP + Protoporphyrin + Magnesium cation + H2O <=> ADP + Orthophosphate + Magnesium protoporphyrin + 2 H+ (R03877, EC 6.6.1.1). Catalysed by magnesium chelatase subunit D: MYCMA_1733.
- Fe2+ => Fe3+. Oxygen + 4 Fe2+ + 4 H+ <=> 4 Fe3+ + 2 H2O (R00078, EC 1.16.3.1). Catalysed by bacterioferritin B: MYCMA_0076, MYCMA_0077; multicopper oxidase: MYCMA_0233, MYCMA_0677.
- Biliverdin => Bilirubin. Bilirubin + Oxidised coenzyme F420-(gamma-Glu)n <=> Biliverdin + Reduced coenzyme F420-(gamma-Glu)n (R12481, EC 1.3.98.-). Catalysed by F420H(2)-dependent biliverdin reductase: MYCMA_1164.
- Heme => Heme O. Heme + H2O + trans,trans-Farnesyl diphosphate <=> Heme O + Diphosphate (R07411, EC 2.5.1.141). Catalysed by heme o synthase: MYCMA_1509.
- Heme O => Heme A. Heme O + H2O + 2 Acceptor <=> Heme A + 2 Reduced acceptor (R07412, EC 1.17.99.9). Catalysed by heme a synthase: MYCMA_08155.
- Heme => Biliverdin + Fe2+. Heme + 6 Reduced ferredoxin + 3 Oxygen + 6 H+ <=> Biliverdin + Fe2+ + CO + 6 Oxidized ferredoxin + 3 H2O (R11579, EC 1.14.15.20). Catalysed by heme oxygenase (biliverdin-producing, ferredoxin): MYCMA_2617.
- Heme => Biliverdin-IX-delta + Fe2+. Heme + 3 Reduced acceptor + 3 Oxygen <=> Biliverdin-IX-delta + CO + Fe2+ + 3 Acceptor + 3 H2O (R11816, EC 1.14.99.58). Catalysed by heme oxygenase (biliverdin-IX-beta and delta-forming): MYCMA_10040.
- Heme => Biliverdin-IX-beta + Fe2+. Heme + 3 Reduced acceptor + 3 Oxygen <=> Biliverdin-IX-beta + CO + Fe2+ + 3 Acceptor + 3 H2O (R11817, EC 1.14.99.58). Catalysed by heme oxygenase (biliverdin-IX-beta and delta-forming): MYCMA_10040.
- Cob(I)alamin => Cobamide coenzyme. ATP + Cob(I)alamin <=> Triphosphate + Cobamide coenzyme (R01492, EC 2.5.1.17). Catalysed by cob(I)alamin adenosyltransferase: MYCMA_0781; cob(I)alamin adenosyltransferase: MYCMA_1732.
- Cobinamide => Adenosyl cobinamide. ATP + Cobinamide <=> Triphosphate + Adenosyl cobinamide (R07268, EC 2.5.1.17). Catalysed by cob(I)alamin adenosyltransferase: MYCMA_0781; cob(I)alamin adenosyltransferase: MYCMA_1732.

Other genes on the map:
- [EC:6.6.1.1]

Compounds on the reference map, across all species:
L-Glutamate; Heme; Glycine; L-Threonine; Cobamide coenzyme; 5-Aminolevulinate; Bilirubin; Biliverdin; Cytochrome c; Cob(II)alamin; Siroheme; Cob(I)alamin; Porphobilinogen; Aquacob(III)alamin; Hydroxymethylbilane; Uroporphyrinogen III; Protoporphyrinogen IX; Hemoglobin; Chlorophyllide; Protoporphyrin; Precorrin 2; Uroporphyrin III; 4,5-Dioxopentanoate; Cyanocobalamin; Protochlorophyllide; L-Glutamyl-tRNA(Glu); Transferrin[Fe(II)]2; Dimethylbenzimidazole; Transferrin[Fe(III)]2; (R)-1-Aminopropan-2-ol; Coproporphyrinogen III; Aminoimidazole ribotide; Magnesium protoporphyrin; (S)-4-Amino-5-oxopentanoate; D-1-Aminopropan-2-ol O-phosphate; Magnesium protoporphyrin monomethyl ester; N1-(5-Phospho-alpha-D-ribosyl)-5,6-dimethylbenzimidazole; Chlorophyll a; Chlorophyll b; Uroporphyrinogen I; Uroporphyrin I; Coproporphyrinogen I; Coproporphyrin I; Coproporphyrin III; Precorrin 3A; Cobyrinate; Cobinamide; alpha-Ribazole; Coenzyme F430; Sirohydrochlorin; Apoferritin; Apotransferrin; Oxyhemoglobin; Myoglobin; Cytochrome a; Catalase; Peroxidase; (3Z)-Phycocyanobilin; Bilirubin beta-diglucuronide; L-Urobilinogen; I-Urobilinogen; D-Urobilinogen; L-Urobilin; Urobilin; D-Urobilin; Pheophytin a; Bacteriopheophytin; (3Z)-Phycoerythrobilin; (3Z)-Phytochromobilin; Precorrin 6Y; Precorrin 6X; Hydrogenobyrinate; Precorrin 3B; Precorrin 4; Precorrin 8X; Precorrin 5; Hydrogenobyrinate a,c diamide; Cob(II)yrinate a,c diamide; Cob(I)yrinate a,c diamide; Adenosyl cobyrinate a,c diamide; Adenosyl cobyrinate hexaamide; Adenosyl cobinamide; Adenosyl cobinamide phosphate; Adenosine-GDP-cobinamide; Bacteriochlorophyll a; Bacteriochlorophyll b; Cobalt-sirohydrochlorin; Cobalt-precorrin 4; Cobalt-precorrin 6; Cobalt-dihydro-precorrin 6; Cobalt-precorrin 8; 15,16-Dihydrobiliverdin; 13(1)-Hydroxy-magnesium-protoporphyrin IX 13-monomethyl ester; 13(1)-Oxo-magnesium-protoporphyrin IX 13-monomethyl ester; Divinylprotochlorophyllide; Divinyl chlorophyllide a; Divinylchlorophyll a; Zn-Bacteriochlorophyll a; L-Threonine O-3-phosphate; Fe2+; Fe3+; Heme A; Heme O; Cobalt-precorrin 5A; Cobalt-precorrin 5B; Cobalt-precorrin 7; 7(1)-Hydroxychlorophyllide a; Chlorophyllide b; Cobalt-factor III; Pheophorbide a; Red chlorophyll catabolite; Pyropheophorbide a; Primary fluorescent chlorophyll catabolite; 7(1)-Hydroxychlorophyll a; 3-Vinylbacteriochlorophyllide a; 3-Hydroxyethylbacteriochlorophyllide a; 3-Hydroxyethylchlorophyllide a; Bacteriochlorophyllide a; Bacteriochlorophyllide b; 8-Ethyl-12-methyl-3-vinylbacteriochlorophyllide d; Bacteriochlorophyllide d; Bacteriochlorophyllide c; Bacteriochlorophyll d; Bacteriochlorophyll c; Ferritin; 5-Oxo-delta-bilirubin; Geranylgeranyl bacteriochlorophyllide a; Fe-coproporphyrin III; 8,12-Diethyl-3-vinylbacteriochlorophyllide d; 12-Ethyl-8-propyl-3-vinylbacteriochlorophyllide d; 12-Ethyl-8-isobutyl-3-vinylbacteriochlorophyllide d; 8-Ethyl-12-methylbacteriochlorophyllide d; 8,12-Diethylbacteriochlorophyllide d; 12-Ethyl-8-propylbacteriochlorophyllide d; 12-Ethyl-8-isobutylbacteriochlorophyllide d; Geranylgeranyl bacteriochlorophyllide b; Nickel-sirohydrochlorin; Nickel-sirohydrochlorin a,c-diamide; 15,17(3)-Seco-F430-17(3)-acid; Bacteriochlorophyllide e; Biliverdin-IX-delta; Biliverdin-IX-beta; 5-Hydroxybenzimidazole; 12,18-Didecarboxysiroheme; Dihydro-heme d1; Heme d1; 5-Methoxybenzimidazole; 5-Methoxy-6-methylbenzimidazole

Modules complete in this genome:
- Cobalamin biosynthesis, cobyrinate a,c-diamide => cobalamin (M00122)
- Siroheme biosynthesis, glutamyl-tRNA => siroheme (M00846)
- Heme biosynthesis, bacteria, glutamyl-tRNA => coproporphyrin III => heme (M00926)

Related pathways:
- Purine metabolism; Alanine, aspartate and glutamate metabolism; Glycine, serine and threonine metabolism; Riboflavin metabolism
